Alternate Carbon Metabolism in an organism or community that the file does not name
Subsystem of lane122s000519_bin.3.s (franciscozorrilla/soil_auxo), a genome-scale metabolic model of an organism or community that the file does not name. It holds 104 reactions and 82 genes.
The model file names no subsystems; reactions are grouped by the subsystem or pathway that their identifiers have in BiGG, VMH, KEGG or MetaCyc, so a group may be only a fragment of its pathway.

1. 2-Inosose dehydratase (2INSD), EC 4.2.1.44
   2-Inosose => D-2,3-Diketo 4-deoxy-epi-inositol + H2O  (cytosol)
   Genes: NODE_10_length_208034_cov_60_410974_20

2. 5-dehydro-D-gluconate reductase (5DGLCNR), EC 1.1.1.69
   5-Dehydro-D-gluconate + H+ + Nicotinamide adenine dinucleotide phosphate - reduced => D-Gluconate + Nicotinamide adenine dinucleotide phosphate  (cytosol)
   Genes: NODE_13_length_90233_cov_60_510404_88

3. Gluconokinase (GNK), EC 2.7.1.12
   ATP + D-Gluconate => 6-Phospho-D-gluconate + ADP + H+  (cytosol)
   Genes: NODE_13_length_90233_cov_60_510404_87

4. Acetyl-CoA:acetoacetyl-CoA transferase (ACACCT), EC 2.8.3.8, 2.8.3.9
   Acetoacetate + Acetyl-CoA => Acetoacetyl-CoA + Acetate  (cytosol)
   Genes: NODE_18_length_21567_cov_67_438948_6 and NODE_1_length_1116565_cov_55_245852_251

5. N-acetylmuramate 6-phosphate hydrolase (ACM6PH), EC 4.2.1.126
   N-acetylmuramate 6-phosphate + H2O => N-Acetyl-D-glucosamine 6-phosphate + D-Lactate  (cytosol)
   Genes: NODE_1_length_1116565_cov_55_245852_57

6. N-acetylglucosamine-6-phosphate deacetylase (AGDC), EC 3.5.1.25
   N-Acetyl-D-glucosamine 6-phosphate + H2O => Acetate + D-Glucosamine 6-phosphate  (cytosol)
   Genes: NODE_1_length_1116565_cov_55_245852_53

7. N-Acetylneuraminate lyase (ACNML), EC 4.1.3.3
   N-Acetylneuraminate => N-Acetyl-D-mannosamine + Pyruvate  (cytosol)
   Genes: NODE_8_length_245290_cov_68_126914_107

8. 2-dehydro-3-deoxy-6-phosphogalactonate aldolase (DDPGALA), EC 4.1.2.21, 4.1.2.55
   2-Dehydro-3-deoxy-D-galactonate 6-phosphate <=> Glyceraldehyde 3-phosphate + Pyruvate  (cytosol)
   Genes: NODE_7_length_249673_cov_62_554416_50

9. Tagatose-bisphosphate aldolase (TGBPA), EC 4.1.2.40
   D-Tagatose 1,6-biphosphate <=> Dihydroxyacetone phosphate + Glyceraldehyde 3-phosphate  (cytosol)

10. Rhamnulose-1-phosphate aldolase (RMPA), EC 4.1.2.19
   L-Rhamnulose 1-phosphate <=> Dihydroxyacetone phosphate + L-Lactaldehyde  (cytosol)

11. Lactaldehyde dehydrogenase (LCADi), EC 1.2.1.22
   H2O + L-Lactaldehyde + Nicotinamide adenine dinucleotide => 2 H+ + L-Lactate + Nicotinamide adenine dinucleotide - reduced  (cytosol)
   Genes: NODE_8_length_245290_cov_68_126914_9

12. Lacaldehyde reductase (S-propane-1,2-diol forming) (LCARS), EC 1.1.1.77
   H+ + L-Lactaldehyde + Nicotinamide adenine dinucleotide - reduced <=> (S)-Propane-1,2-diol + Nicotinamide adenine dinucleotide  (cytosol)
   Genes: NODE_1_length_1116565_cov_55_245852_549

13. Methylisocitrate lyase (MCITL2), EC 4.1.3.30
   Methylisocitrate <=> Pyruvate + Succinate  (cytosol)
   Genes: NODE_6_length_251609_cov_64_146280_78

14. Alcohol dehydrogenase (glycerol) (ALCD19), EC 1.1.1.21, 1.1.1.72
   D-Glyceraldehyde + H+ + Nicotinamide adenine dinucleotide - reduced <=> Glycerol + Nicotinamide adenine dinucleotide  (cytosol)
   Genes: NODE_12_length_108912_cov_62_803859_35 or NODE_6_length_251609_cov_64_146280_177

15. Glycerol kinase (GLYK), EC 2.7.1.30
   ATP + Glycerol => ADP + Glycerol 3-phosphate + H+  (cytosol)
   Genes: NODE_6_length_251609_cov_64_146280_114

16. Glycerol-3-phosphatase (G3PT), EC 3.1.3.2, 3.1.3.21
   Glycerol 3-phosphate + H2O => Glycerol + Phosphate  (cytosol)
   Genes: NODE_10_length_208034_cov_60_410974_35

17. Alcohol dehydrogenase (butanol) (ALCD4), EC 1.1.1.-
   Butanol + Nicotinamide adenine dinucleotide <=> Butanal + H+ + Nicotinamide adenine dinucleotide - reduced  (cytosol)
   Genes: NODE_12_length_108912_cov_62_803859_35

18. Aldehyde dehydrogenase (butanal, NAD) (ALDD4)
   Butanal + H2O + Nicotinamide adenine dinucleotide => Butyrate (n-C4:0) + 2 H+ + Nicotinamide adenine dinucleotide - reduced  (cytosol)
   Genes: NODE_8_length_245290_cov_68_126914_9

19. Acetyl-CoA:butyrate-CoA transferase (BUTCT), EC 2.8.3.8
   Acetyl-CoA + Butyrate (n-C4:0) => Acetate + Butanoyl-CoA  (cytosol)
   Genes: NODE_13_length_90233_cov_60_510404_10 or (NODE_18_length_21567_cov_67_438948_6 and NODE_1_length_1116565_cov_55_245852_251)

20. Aldehyde dehydrogenase (propanal, NADP) (ALDD3y)
   H2O + Nicotinamide adenine dinucleotide phosphate + Propanal => 2 H+ + Nicotinamide adenine dinucleotide phosphate - reduced + Propionate (n-C3:0)  (cytosol)
   Genes: NODE_7_length_249673_cov_62_554416_27

21. Acetate-CoA ligase (ADP-forming) (ACCOAL), EC 6.2.1.13
   ATP + Coenzyme A + Propionate (n-C3:0) => ADP + Phosphate + Propanoyl-CoA  (cytosol)
   Genes: NODE_3_length_535784_cov_66_947266_292

22. 2-methylcitrate synthase (MCITS), EC 2.3.3.5
   H2O + Oxaloacetate + Propanoyl-CoA => 2-Methylcitrate + Coenzyme A + H+  (cytosol)

23. 2-methylcitrate dehydratase (MCITD), EC 4.2.1.79
   2-Methylcitrate => Cis-2-Methylaconitate + H2O  (cytosol)

24. 2-methylisocitrate dehydratase (MICITDr), EC 4.2.1.99
   Cis-2-Methylaconitate + H2O <=> Methylisocitrate  (cytosol)
   Genes: NODE_3_length_535784_cov_66_947266_399

25. Propionate kinase (PPAKr), EC 2.7.2.15
   ADP + Propanoyl phosphate <=> ATP + Propionate (n-C3:0)  (cytosol)
   Genes: NODE_1_length_1116565_cov_55_245852_26 or NODE_4_length_341324_cov_61_954277_72 or NODE_5_length_259287_cov_66_290483_203

26. Altronate hydrolase (ALTRH), EC 4.2.1.7
   D-Altronate => 2-Dehydro-3-deoxy-D-gluconate + H2O  (cytosol)
   Genes: NODE_9_length_211221_cov_65_931540_58

27. 2-dehydro-3-deoxygluconokinase (DDGLK), EC 2.7.1.178, 2.7.1.45
   2-Dehydro-3-deoxy-D-gluconate + ATP => 2-Dehydro-3-deoxy-D-gluconate 6-phosphate + ADP + H+  (cytosol)
   Genes: NODE_1_length_1116565_cov_55_245852_370

28. Arginine deiminase (ARGDr), EC 3.5.3.6
   L-Arginine + H2O => L-Citrulline + Ammonium  (cytosol)
   Genes: NODE_1_length_1116565_cov_55_245852_834

29. 3,5-cyclic-nucleotide phosphodiesterase (CDGUNPD)
   Cyclic diguanosine monophosphate + H2O => 5-Phosphoguanylyl(3->5)guanosine + H+  (cytosol)
   Genes: NODE_1_length_1116565_cov_55_245852_41 or NODE_1_length_1116565_cov_55_245852_540 or NODE_4_length_341324_cov_61_954277_7 or NODE_9_length_211221_cov_65_931540_144

30. 2-Deoxy-5-Keto-D-gluconate kinase (D5KGK), EC 2.7.1.92
   ATP + 2-Deoxy-5-keto-D-gluconic acid => ADP + 2-Deoxy-5-keto-D-gluconic acid 6-phosphate + H+  (cytosol)
   Genes: NODE_10_length_208034_cov_60_410974_18

31. 2-Deoxy-5-keto-D-gluconate 6-phosphate aldolase (D5KGPA), EC 4.1.2.29
   2-Deoxy-5-keto-D-gluconic acid 6-phosphate => Dihydroxyacetone phosphate + Malonate semialdehyde  (cytosol)

32. 2,3-diaminopropionate amonnia lyase (DAPAL), EC 4.3.1.15
   2,3-diaminopropionate + H2O + H+ => 2 Ammonium + Pyruvate  (cytosol)
   Genes: NODE_1_length_1116565_cov_55_245852_262

33. Dihydroxyacetone phosphotransferase (DHAPT), EC 2.7.1.121
   Dihydroxyacetone + Phosphoenolpyruvate => Dihydroxyacetone phosphate + Pyruvate  (cytosol)
   Genes: NODE_1_length_1116565_cov_55_245852_9 and NODE_4_length_341324_cov_61_954277_33 and NODE_4_length_341324_cov_61_954277_38

34. 2,4-dihydroxyhept-2-ene-1,7-dioic acid aldolase (DHEDAA), EC 4.1.2.52
   2,4-Dihydroxyhept-2-enedioate => Pyruvate + Succinic semialdehyde  (cytosol)
   Genes: NODE_1_length_1116565_cov_55_245852_500

35. Deoxyribokinase (DRBK), EC 2.7.1.15
   ATP + Deoxyribose => 2-Deoxy-D-ribose 5-phosphate + ADP + H+  (cytosol)
   Genes: NODE_13_length_90233_cov_60_510404_20

36. Deoxyribose-phosphate aldolase (DRPA), EC 4.1.2.4
   2-Deoxy-D-ribose 5-phosphate => Acetaldehyde + Glyceraldehyde 3-phosphate  (cytosol)
   Genes: NODE_8_length_245290_cov_68_126914_8

37. Aldehyde dehydrogenase (acetaldehyde, NAD) (ALDD2x), EC 1.2.1.3, 1.2.1.5
   Acetaldehyde + H2O + Nicotinamide adenine dinucleotide => Acetate + 2 H+ + Nicotinamide adenine dinucleotide - reduced  (cytosol)
   Genes: NODE_15_length_57961_cov_65_445218_11 or NODE_15_length_57961_cov_65_445218_26 or NODE_8_length_245290_cov_68_126914_9

38. Aldehyde dehydrogenase (acetaldehyde, NADP) (ALDD2y), EC 1.2.1.-, 1.2.1.4, 1.2.1.5
   Acetaldehyde + H2O + Nicotinamide adenine dinucleotide phosphate => Acetate + 2 H+ + Nicotinamide adenine dinucleotide phosphate - reduced  (cytosol)
   Genes: NODE_7_length_249673_cov_62_554416_27

39. Phosphopentomutase 2 (deoxyribose) (PPM2), EC 5.4.2.7
   2-Deoxy-D-ribose 1-phosphate <=> 2-Deoxy-D-ribose 5-phosphate  (cytosol)
   Genes: NODE_2_length_1032879_cov_58_746783_899

40. Beta-fructofuranosidase (FFSD), EC 3.2.1.26
   H2O + Sucrose 6-phosphate => D-Fructose + D-Glucose 6-phosphate  (cytosol)

41. Hexokinase (D-fructose:ATP) (HEX7), EC 2.7.1.1, 2.7.1.4
   ATP + D-Fructose => ADP + D-Fructose 6-phosphate + H+  (cytosol)
   Genes: NODE_7_length_249673_cov_62_554416_74 or NODE_9_length_211221_cov_65_931540_151

42. Mannitol-1-phosphate 5-dehydrogenase (M1PD), EC 1.1.1.17
   D-Mannitol 1-phosphate + Nicotinamide adenine dinucleotide <=> D-Fructose 6-phosphate + H+ + Nicotinamide adenine dinucleotide - reduced  (cytosol)

43. Mannose-6-phosphate isomerase (MAN6PI), EC 5.3.1.8
   D-Mannose 6-phosphate <=> D-Fructose 6-phosphate  (cytosol)
   Genes: NODE_2_length_1032879_cov_58_746783_706

44. Sorbitol-6-phosphate dehydrogenase (SBTPD), EC 1.1.1.140
   Nicotinamide adenine dinucleotide + D-Sorbitol 6-phosphate <=> D-Fructose 6-phosphate + H+ + Nicotinamide adenine dinucleotide - reduced  (cytosol)
   Genes: NODE_4_length_341324_cov_61_954277_17

45. Xylose isomerase (XYLI2), EC 5.3.1.5
   D-Glucose <=> D-Fructose  (cytosol)
   Genes: NODE_6_length_251609_cov_64_146280_116

46. Phosphoglucomutase (PGMT), EC 5.4.2.2, 5.4.2.5, 5.4.2.8
   D-Glucose 1-phosphate <=> D-Glucose 6-phosphate  (cytosol)
   Genes: NODE_10_length_208034_cov_60_410974_193 or NODE_3_length_535784_cov_66_947266_18

47. Alpha,alpha-trehalose-phosphate synthase (UDP-forming) (TRE6PS), EC 2.4.1.15
   D-Glucose 6-phosphate + UDPglucose => H+ + Alpha,alpha'-Trehalose 6-phosphate + UDP  (cytosol)
   Genes: NODE_4_length_341324_cov_61_954277_71

48. Trehalose-phosphatase (TRE6PP), EC 3.1.3.12
   H2O + Alpha,alpha'-Trehalose 6-phosphate => Phosphate + Trehalose  (cytosol)
   Genes: NODE_4_length_341324_cov_61_954277_72 or NODE_5_length_259287_cov_66_290483_203

49. Alpha,alpha-trehalase (TREH), EC 3.2.1.28
   H2O + Trehalose => 2 D-Glucose  (cytosol)

50. Formyl-CoA Transferase (FORCT), EC 2.8.3.16
   Formyl-CoA(4-) + Oxalate <=> Formate + Oxalyl-CoA  (cytosol)
   Genes: NODE_1_length_1116565_cov_55_245852_72

51. Glycerol-2-phosphate phosphatase (G2PP), EC 3.1.3.19
   Glycerol 2-phosphate + H2O => Glycerol + Phosphate  (cytosol)
   Genes: NODE_3_length_535784_cov_66_947266_40

52. Galactarate dehydratase (GALCTD), EC 4.2.1.42
   D-Galactarate => 5-Dehydro-4-deoxy-D-glucarate + H2O  (cytosol)
   Genes: NODE_9_length_211221_cov_65_931540_58

53. 5-dehydro-4-deoxyglucarate aldolase (GLCRAL), EC 4.1.2.20
   5-Dehydro-4-deoxy-D-glucarate => 2-Hydroxy-3-oxopropanoate + Pyruvate  (cytosol)
   Genes: NODE_14_length_84860_cov_65_419046_34

54. Hydroxypyruvate isomerase (HPYRI), EC 5.3.1.22
   Hydroxypyruvate <=> 2-Hydroxy-3-oxopropanoate  (cytosol)
   Genes: NODE_8_length_245290_cov_68_126914_204

55. Galactonate dehydratase (GALCTND), EC 4.2.1.140, 4.2.1.6
   D-Galactonate => 2-Dehydro-3-deoxy-D-galactonate + H2O  (cytosol)
   Genes: NODE_10_length_208034_cov_60_410974_153

56. 2-dehydro-3-deoxygalactonokinase (DDGALK), EC 2.7.1.178, 2.7.1.58
   2-Dehydro-3-deoxy-D-galactonate + ATP => 2-Dehydro-3-deoxy-D-galactonate 6-phosphate + ADP + H+  (cytosol)
   Genes: NODE_7_length_249673_cov_62_554416_51

57. Galactitol-1-phosphate dehydrogenase (GLTPD), EC 1.1.1.251
   Galactitol 1-phosphate + Nicotinamide adenine dinucleotide <=> H+ + Nicotinamide adenine dinucleotide - reduced + D-Tagatose 6-phosphate  (cytosol)
   Genes: NODE_8_length_245290_cov_68_126914_3

58. Glycolate oxidase (GLYCTO2)
   Glycolate + Ubiquinone-8 => Glyoxylate + Ubiquinol-8  (cytosol)

59. Glucuronate isomerase (D-glucuronate) (GUI1), EC 5.3.1.12
   D-Glucuronate <=> D-Fructuronate  (cytosol)
   Genes: NODE_9_length_211221_cov_65_931540_56

60. Mannonate oxidoreductase (MANAO), EC 1.1.1.57
   D-Mannonate + Nicotinamide adenine dinucleotide <=> D-Fructuronate + H+ + Nicotinamide adenine dinucleotide - reduced  (cytosol)
   Genes: NODE_9_length_211221_cov_65_931540_57

61. Glucuronate isomerase (D-galacturonate) (GUI2), EC 5.3.1.12
   D-Galacturonate <=> D-Tagaturonate  (cytosol)
   Genes: NODE_9_length_211221_cov_65_931540_56

62. Tagaturonate reductase (TAGURr), EC 1.1.1.58
   D-Altronate + Nicotinamide adenine dinucleotide <=> H+ + Nicotinamide adenine dinucleotide - reduced + D-Tagaturonate  (cytosol)

63. Hydroxypyruvate reductase (NADH) (HPYRRx), EC 1.1.1.26, 1.1.1.29, 1.1.1.81
   H+ + Hydroxypyruvate + Nicotinamide adenine dinucleotide - reduced => (R)-Glycerate + Nicotinamide adenine dinucleotide  (cytosol)
   Genes: NODE_2_length_1032879_cov_58_746783_880

64. Hydroxypyruvate reductase (NADPH) (HPYRRy), EC 1.1.1.79, 1.1.1.81
   H+ + Hydroxypyruvate + Nicotinamide adenine dinucleotide phosphate - reduced => (R)-Glycerate + Nicotinamide adenine dinucleotide phosphate  (cytosol)
   Genes: NODE_2_length_1032879_cov_58_746783_880

65. Acetyl-CoA:hexanoate-CoA transferase (HXCT), EC 2.8.3.8
   Acetyl-CoA + Hexanoate (n-C6:0) => Acetate + Hexanoyl-CoA (n-C6:0CoA)  (cytosol)
   Genes: NODE_13_length_90233_cov_60_510404_10 or (NODE_18_length_21567_cov_67_438948_6 and NODE_1_length_1116565_cov_55_245852_251)

66. L-idonate 5-dehydrogenase (IDOND), EC 1.1.1.264, 1.1.1.366
   5-Dehydro-D-gluconate + H+ + Nicotinamide adenine dinucleotide - reduced <=> L-Idonate + Nicotinamide adenine dinucleotide  (cytosol)
   Genes: NODE_6_length_251609_cov_64_146280_201

67. L-indonate 5-dehydrogenase (NADP) (IDOND2), EC 1.1.1.264
   5-Dehydro-D-gluconate + H+ + Nicotinamide adenine dinucleotide phosphate - reduced => L-Idonate + Nicotinamide adenine dinucleotide phosphate  (cytosol)
   Genes: NODE_6_length_251609_cov_64_146280_201

68. B-galactosidase (LACZpp), EC 3.2.1.108, 3.2.1.23
   H2O + Lactose => D-Galactose + D-Glucose  (periplasm)

69. Malate decarboxylating oxidoreductase (decarboxylating) (MALDDH), EC 1.1.1.83
   D-Malate + Nicotinamide adenine dinucleotide => CO2 + Nicotinamide adenine dinucleotide - reduced + Pyruvate  (cytosol)
   Genes: NODE_4_length_341324_cov_61_954277_273

70. 3-Methylbutanoyl-CoA:(acceptor) 2,3-oxidoreductase (MBCOAi), EC 1.3.8.4, 1.3.8.7, 1.3.99.10
   Flavin adenine dinucleotide oxidized + Isovaleryl-CoA <=> 3-Methylbut-2-enoyl-CoA + Flavin adenine dinucleotide reduced  (cytosol)
   Genes: NODE_2_length_1032879_cov_58_746783_266

71. Methylmalonyl-CoA decarboxylase (MMCD), EC 4.1.1.41, 4.1.1.9
   H+ + (S)-Methylmalonyl-CoA => CO2 + Propanoyl-CoA  (cytosol)

72. D-mannonate hydrolyase (MNNH), EC 4.2.1.8
   D-Mannonate => 2-Dehydro-3-deoxy-D-gluconate + H2O  (cytosol)
   Genes: NODE_7_length_249673_cov_62_554416_36 or NODE_9_length_211221_cov_65_931540_54

73. Phenylacetate-CoA ligase (PACCOAL), EC 6.2.1.30
   ATP + Coenzyme A + Phenylacetic acid => AMP + Phenylacetyl-CoA + Diphosphate  (cytosol)

74. Phosphomannomutase (PMANM), EC 5.4.2.8
   D-Mannose 1-phosphate <=> D-Mannose 6-phosphate  (cytosol)
   Genes: NODE_9_length_211221_cov_65_931540_100

75. Phosphopentomutase (PPM), EC 5.4.2.2, 5.4.2.7
   Alpha-D-Ribose 1-phosphate <=> Alpha-D-Ribose 5-phosphate  (cytosol)
   Genes: NODE_2_length_1032879_cov_58_746783_899

76. Ribokinase (RBK), EC 2.7.1.15
   ATP + D-Ribose => ADP + H+ + Alpha-D-Ribose 5-phosphate  (cytosol)
   Genes: NODE_13_length_90233_cov_60_510404_20 or NODE_8_length_245290_cov_68_126914_207

77. L-rhamnose isomerase (RMI), EC 5.3.1.14
   L-Rhamnose <=> L-Rhamnulose  (cytosol)
   Genes: NODE_4_length_341324_cov_61_954277_18

78. Rhamnulokinase (RMK), EC 2.7.1.5
   ATP + L-Rhamnulose => ADP + H+ + L-Rhamnulose 1-phosphate  (cytosol)

79. Alpha,alpha-trehalase (periplasm) (TREHpp), EC 3.2.1.28
   H2O + Trehalose => 2 D-Glucose  (periplasm)

80. UDPglucose 4-epimerase (UDPG4E), EC 5.1.3.2
   UDPglucose <=> UDPgalactose  (cytosol)
   Genes: NODE_14_length_84860_cov_65_419046_6 or NODE_15_length_57961_cov_65_445218_35 or NODE_1_length_1116565_cov_55_245852_301 or NODE_2_length_1032879_cov_58_746783_755 or NODE_8_length_245290_cov_68_126914_56

81. Acyl-CoA dehydrogenase (pentanoyl-CoA) (VCOAD)
   Flavin adenine dinucleotide oxidized + Pentanoyl-CoA <=> Flavin adenine dinucleotide reduced + Pent-2-enoyl-CoA  (cytosol)
   Genes: NODE_1_length_1116565_cov_55_245852_849 or NODE_2_length_1032879_cov_58_746783_474 or NODE_2_length_1032879_cov_58_746783_790

82. Xylose isomerase (XYLI1), EC 5.3.1.5
   D-Xylose <=> D-Xylulose  (cytosol)
   Genes: NODE_6_length_251609_cov_64_146280_116

83. Xylulokinase (XYLK), EC 2.7.1.17
   ATP + D-Xylulose => ADP + H+ + D-Xylulose 5-phosphate  (cytosol)
   Genes: NODE_6_length_251609_cov_64_146280_117

84. L-ribulose-phosphate 4-epimerase (RBP4E), EC 5.1.3.4
   L-Ribulose 5-phosphate <=> D-Xylulose 5-phosphate  (cytosol)
   Genes: NODE_13_length_90233_cov_60_510404_60

85. L-xylulokinase (XYLK2), EC 2.7.1.53
   ATP + L-Xylulose => ADP + H+ + L-Xylulose 5-phosphate  (cytosol)
   Genes: NODE_2_length_1032879_cov_58_746783_3

86. L-xylulose 5-phosphate 3-epimerase (X5PL3E), EC 5.-.-.-, 5.1.3.22
   L-Xylulose 5-phosphate => L-Ribulose 5-phosphate  (cytosol)

87. Amylomaltase (maltotriose) (AMALT1), EC 2.4.1.25
   Maltose + Maltotriose => D-Glucose + Maltotetraose  (cytosol)

88. Maltodextrin glucosidase (maltotetraose) (MLTG2)
   H2O + Maltotetraose => D-Glucose + Maltotriose  (cytosol)

89. Maltodextrin glucosidase (maltotriose) (MLTG1), EC 3.2.1.20
   H2O + Maltotriose => D-Glucose + Maltose  (cytosol)

90. Amylomaltase (maltopentaose) (AMALT3), EC 2.4.1.25
   Maltose + Maltopentaose => D-Glucose + Maltohexaose  (cytosol)

91. Amylomaltase (maltohexaose) (AMALT4), EC 2.4.1.25
   Maltose + Maltohexaose => D-Glucose + Maltoheptaose  (cytosol)

92. Maltooligosyltrehalose synthase (maltoheptaose) (MOTS4)
   Maltoheptaose => Maltopentaosyltrehalose  (cytosol)
   Genes: NODE_4_length_341324_cov_61_954277_70

93. Maltooligosyltrehalose trehalohydrolase (maltopentaosyltrehalose) (MOTH4)
   H2O + Maltopentaosyltrehalose => Maltopentaose + Trehalose  (cytosol)

94. Maltodextrin phosphorylase (maltopentaose) (MLTP1), EC 2.4.1.1
   Maltopentaose + Phosphate <=> D-Glucose 1-phosphate + Maltotetraose  (cytosol)

95. Maltooligosyltrehalose synthase (maltotetraose) (MOTS1)
   Maltotetraose => Maltosyltrehalose  (cytosol)
   Genes: NODE_4_length_341324_cov_61_954277_70

96. Maltooligosyltrehalose trehalohydrolase (maltosyltrehalose) (MOTH1)
   H2O + Maltosyltrehalose => Maltose + Trehalose  (cytosol)

97. Maltooligosyltrehalose synthase (maltopentaose) (MOTS2)
   Maltopentaose => Maltotriosyltrehalose  (cytosol)
   Genes: NODE_4_length_341324_cov_61_954277_70

98. Maltooligosyltrehalose trehalohydrolase (maltotriosyltrehalose) (MOTH2)
   H2O + Maltotriosyltrehalose => Maltotriose + Trehalose  (cytosol)

99. Maltooligosyltrehalose synthase (maltohexaose) (MOTS3)
   Maltohexaose => Maltotetraosyltrehalose  (cytosol)
   Genes: NODE_4_length_341324_cov_61_954277_70

100. Maltooligosyltrehalose trehalohydrolase (maltotetraosyltrehalose) (MOTH3)
   H2O + Maltotetraosyltrehalose => Maltotetraose + Trehalose  (cytosol)

101. Gamma-glutamyl-gamma aminobutyric acid dehydrogenase (GGGABADr), EC 1.2.1.-
   Gamma-glutamyl-gamma-butyraldehyde + H2O + Nicotinamide adenine dinucleotide phosphate <=> Gamma-glutamyl-gamma aminobutyric acid + 2 H+ + Nicotinamide adenine dinucleotide phosphate - reduced  (cytosol)
   Genes: NODE_15_length_57961_cov_65_445218_11

102. Gamma-glutamyl-gamma-aminobutyric acid hydrolase (GGGABAH), EC 3.5.1.94
   Gamma-glutamyl-gamma aminobutyric acid + H2O => 4-Aminobutanoate + L-Glutamate  (cytosol)
   Genes: NODE_17_length_26311_cov_66_176870_9

103. Gamma glutamyl putrescine synthase (GGPTRCS), EC 6.3.1.11
   ATP + L-Glutamate + Putrescine => ADP + Gamma-glutamyl-putrescine + H+ + Phosphate  (cytosol)
   Genes: NODE_2_length_1032879_cov_58_746783_644

104. Gamma glutamyl putrescine oxidase (GGPTRCO)
   Gamma-glutamyl-putrescine + H2O + O2 => Gamma-glutamyl-gamma-butyraldehyde + Hydrogen peroxide + Ammonium  (cytosol)
   Genes: NODE_2_length_1032879_cov_58_746783_646